One subsystem of SRR9205717.asm1 (Gibbons-Lab/2021_microbiome_course_data), a genome-scale metabolic model of an organism or community that the file does not name: 8 reactions and 7 genes.
The model file names no subsystems; reactions are grouped by the subsystem or pathway that their identifiers have in BiGG, VMH, KEGG or MetaCyc, so a group may be only a fragment of its pathway.

1. Acetolactate synthase, EC 2.2.1.6
   H+ + Pyruvate + Thiamine diphosphate → CO2 + Hydroxy ethyl Thiamin diphosphate  (cytosol)
   Genes: k141_34_32

2. FADH2 dehydrogenase (menaquinone 7 as acceptor)
   Flavin adenine dinucleotide reduced + Menaquinone 7 → Flavin adenine dinucleotide oxidized + Menaquinol 7  (cytosol)
   Genes: k141_109_38

3. Isocitrate:NADP+ oxidoreductase (decarboxylating)
   Isocitrate + Nicotinamide adenine dinucleotide phosphate ⇌ H+ + Nicotinamide adenine dinucleotide phosphate - reduced + Oxalosuccinate  (cytosol)
   Genes: k141_40_136

4. Oxalosuccinate carboxy-lyase (2-oxoglutarate-forming)
   H+ + Oxalosuccinate → 2-Oxoglutarate + CO2  (cytosol)
   Genes: k141_40_136

5. Phosphofructokinase (s7p)
   ATP + Sedoheptulose 7-phosphate → ADP + Sedoheptulose 1,7-bisphosphate + H+  (cytosol)
   Genes: k141_40_128

6. Pyruvate:menaquinone oxidoreductase
   H2O + Menaquinone 7 + Pyruvate → Acetate + CO2 + Menaquinol 7  (cytosol)
   Genes: k141_12_13

7. Acetyl-CoA synthetase
   Acetate + ATP + Coenzyme A → Acetyl-CoA + AMP + Diphosphate  (cytosol)
   Genes: k141_23_88

8. Succinate dehydrogenase dehydrogenase (menaquinone 8 as acceptor)
   Flavin adenine dinucleotide oxidized + 2 H+ + Menaquinone 7 + Succinate → Flavin adenine dinucleotide reduced + Fumarate + Menaquinol 7  (cytosol)
   Genes: k141_8_178

Subsystem: Energy Production and Conversion